Reactions with no subsystem in an organism or community that the file does not name (part 11 of 43)
Subsystem of Generated from BioCyc Pathway/Genome Database (bernardnguyen/RetSynth), a genome-scale metabolic model of an organism or community that the file does not name. It holds 8972 reactions and 2146 genes.

2251. (S)-3-Hydroxy-3-methylglutaryl-CoA hydrolase, EC 3.1.2.5
   H2O + (S)-3-hydroxy-3-methylglutaryl-CoA => H+ + 3-hydroxy-3-methylglutarate + coenzyme A  (CCO-CYTOSOL)

2252. ALCOHOL-SULFOTRANSFERASE-RXN-CPD-1105/PAPS//3-5-ADP/CPD-12544/PROTON.40., EC 2.8.2.2
   1-amino-1-deoxy-scyllo-inositol + 3'-phosphoadenylyl-sulfate <=> adenosine 3',5'-bisphosphate + alpha-D-glucosamine 6-sulfate + H+  (CCO-CYTOSOL)

2253. [heparan sulfate]-uronosyl-2-O-sulfotransferase, EC 2.8.2.-
   a [heparan-sulfate]-beta-D-glucuronate + 3'-phosphoadenylyl-sulfate <=> a [heparan-sulfate]-2-O-sulfo-beta-D-glucuronate + adenosine 3',5'-bisphosphate + H+  (CCO-CYTOSOL)
   Genes: HS07933

2254. glucuronate-2-sulfatase, EC 3.1.6.18
   a [heparan-sulfate]-2-O-sulfo-beta-D-glucuronate + H2O => a [heparan-sulfate]-beta-D-glucuronate + sulfate + H+  (CCO-CYTOSOL)

2255. RXN-10874
   (22R,23R)-28-homocastasterone + 3'-phosphoadenylyl-sulfate <=> H+ + (22R,23R)-28-homocastasterone 22-O-sulfate + adenosine 3',5'-bisphosphate  (CCO-CYTOSOL)
   Genes: AT2G14920

2256. 325-BISPHOSPHATE-NUCLEOTIDASE-RXN, EC 3.1.3.7
   adenosine 3',5'-bisphosphate + H2O => phosphate + AMP  (CCO-CYTOSOL)
   Genes: b4214

2257. 2.8.2.34-RXN
   3'-phosphoadenylyl-sulfate + glycochenodeoxycholate <=> adenosine 3',5'-bisphosphate + H+ + glycochenodeoxycholate 7-sulfate  (CCO-CYTOSOL)

2258. 3'-Phosphoadenylylsulfate:phenolic-steroid sulfotransferase, EC 2.8.2.15
   a phenolic steroid + 3'-phosphoadenylyl-sulfate <=> adenosine 3',5'-bisphosphate + H+ + steroid O sulfate  (CCO-CYTOSOL)

2259. RXN-10880
   24-epicathasterone + 3'-phosphoadenylyl-sulfate <=> H+ + 24-epicathasterone-22-O-sulfate + adenosine 3',5'-bisphosphate  (CCO-CYTOSOL)
   Genes: AT2G03760

2260. 3'-phosphoadenosine-5'-phosphosulfate-cerebroside sulfotransferase, EC 2.8.2.11
   a cerebroside + 3'-phosphoadenylyl-sulfate <=> a sulfatide + adenosine 3',5'-bisphosphate + H+  (CCO-CYTOSOL)

2261. arylsulfatase A, EC 3.1.6.8
   a sulfatide + H2O => a cerebroside + H+ + sulfate  (CCO-CYTOSOL)

2262. 3'-Phosphoadenylylsulfate:galactosylsphingosine sulfotransferase, EC 2.8.2.13
   O-galactosylsphingosine + 3'-phosphoadenylyl-sulfate <=> adenosine 3',5'-bisphosphate + H+ + psychosine sulfate  (CCO-CYTOSOL)

2263. 3'-phosphoadenylyl-sulfate:thiol S-sulfotransferase, EC 2.8.2.16
   3'-phosphoadenylyl-sulfate + a thiol <=> an S-alkyl thiosulfate + adenosine 3',5'-bisphosphate  (CCO-CYTOSOL)

2264. 2.8.2.32-RXN
   3'-phosphoadenylyl-sulfate + 5-beta-scymnol <=> adenosine 3',5'-bisphosphate + H+ + 5-beta-scymnol sulfate  (CCO-CYTOSOL)

2265. RXN-15589, EC 2.8.2.1
   3'-phosphoadenylyl-sulfate + (S)-equol <=> adenosine 3',5'-bisphosphate + (S)-equol 4'-sulfate + H+  (CCO-CYTOSOL)

2266. 3'-Phosphoadenylylsulfate:Renilla luciferin sulfotransferase, EC 2.8.2.10
   renilla luciferin + 3'-phosphoadenylyl-sulfate <=> adenosine 3',5'-bisphosphate + H+ + luciferyl sulfate  (CCO-CYTOSOL)

2267. RXN-10453, EC 2.8.2.-
   an 11-hydroxyjasmonate + 3'-phosphoadenylyl-sulfate <=> adenosine 3',5'-bisphosphate + an 11-hydroxyjasmonate sulfate + H+  (CCO-CYTOSOL)
   Genes: AT5G07010

2268. 3'-phosphoadenylyl-sulfate:protein-tyrosine O-sulfotransferase, EC 2.8.2.20
   a [protein]-L-tyrosine + 3'-phosphoadenylyl-sulfate <=> adenosine 3',5'-bisphosphate + a protein L-tyrosine-O-sulfate + H+  (CCO-CYTOSOL)
   Genes: HS10030

2269. 3'-Phosphoadenylylsulfate:estrone 3-sulfotransferase, EC 2.8.2.4
   estrone + 3'-phosphoadenylyl-sulfate <=> adenosine 3',5'-bisphosphate + H+ + estrone 3-sulfate  (CCO-CYTOSOL)

2270. Estrone 3-sulfate sulfohydrolase, EC 3.1.6.2
   estrone 3-sulfate + H2O => estrone + sulfate + H+  (CCO-CYTOSOL)

2271. ESTRADIOL-17-ALPHA-DEHYDROGENASE-RXN-CPD-351/NAD//ESTRONE/NADH/PROTON.33., EC 1.1.1.148
   estradiol-17alpha + NAD+ <=> estrone + NADH + H+  (CCO-CYTOSOL)

2272. ESTRADIOL-17-ALPHA-DEHYDROGENASE-RXN-CPD-351/NADP//ESTRONE/NADPH/PROTON.35., EC 1.1.1.148
   estradiol-17alpha + NADP+ <=> estrone + NADPH + H+  (CCO-CYTOSOL)

2273. acyl carrier protein synthase, mitochondrial
   coenzyme A + H2O <=> adenosine 3',5'-bisphosphate + 4'-phosphopantetheine + 2 H+  (CCO-CYTOSOL)

2274. ATP:pantothenate 4'-phosphotransferase, EC 2.7.1.34
   pantetheine + ATP <=> H+ + 4'-phosphopantetheine + ADP  (CCO-CYTOSOL)

2275. RXN-10869
   (22R,23R)-28-homobrassinolide + 3'-phosphoadenylyl-sulfate <=> H+ + (22R,23R)-28-homobrassinolide 22-sulfate + adenosine 3',5'-bisphosphate  (CCO-CYTOSOL)
   Genes: AT2G14920

2276. 2.8.2.31-RXN
   3'-phosphoadenylyl-sulfate + 5-alpha-cholan-3-alpha,7-alpha,12-alpha,24 tetrol <=> adenosine 3',5'-bisphosphate + H+ + 5-alpha-cholan-3-alpha,7 alpha,12-alpha-triol 24-sulfate  (CCO-CYTOSOL)

2277. 3'-phosphoadenylyl-sulfate:amine N-sulfotransferase, EC 2.8.2.3
   3'-phosphoadenylyl-sulfate + a primary amine <=> adenosine 3',5'-bisphosphate + a sulfamate + 2 H+  (CCO-CYTOSOL)

2278. RXN-15588, EC 2.8.2.1
   3'-phosphoadenylyl-sulfate + 4-methylphenol <=> adenosine 3',5'-bisphosphate + 4-methylphenyl sulfate + H+  (CCO-CYTOSOL)
   Genes: HS11091

2279. 2.8.2.7-RXN
   UDP-N-acetyl-D-galactosamine 4-sulfate + 3'-phosphoadenylyl-sulfate <=> adenosine 3',5'-bisphosphate + H+ + UDP-N-acetyl-D-galactosamine 4,6-bissulfate  (CCO-CYTOSOL)

2280. indole-3-carboxylate carboxy-lyase, EC 4.1.1.92
   H+ + indole-3-carboxylate <=> indole + CO2  (CCO-CYTOSOL)

2281. RXN-16823
   indole + hydrogen peroxide <=> indolin-2-one + H2O  (CCO-CYTOSOL)
   Genes: HS05502

2282. RXN0-7206-INDOLE//INDOLE.15.
   indole [CCO-PERI-BAC] <=> indole [CCO-EXTRACELLULAR]
   Genes: (b0929) or (b2215) or (b0241)

2283. D-fructose 3-epimerase, EC 5.1.3.30, 5.1.3.31
   keto-D-psicose <=> keto-D-fructose  (CCO-CYTOSOL)
   Genes: (Atu4750) or (G-15950)

2284. Acetoacetate:CoA ligase (AMP-forming), EC 6.2.1.16
   coenzyme A + acetoacetate + ATP => acetoacetyl-CoA + diphosphate + AMP  (CCO-CYTOSOL)

2285. RXN-10687, EC 2.3.1.-
   hexanoyl-CoA + 3 malonyl-CoA + 3 H+ <=> olivetol + 4 coenzyme A + 4 CO2  (CCO-CYTOSOL)

2286. Malonyl-CoA carboxy-lyase, EC 4.1.1.9
   H+ + malonyl-CoA => CO2 + acetyl-CoA  (CCO-CYTOSOL)

2287. RXN-17710
   anthraniloyl-CoA + malonyl-CoA + H+ => 2-aminobenzoylacetyl-CoA + CO2 + coenzyme A  (CCO-CYTOSOL)
   Genes: G-12320

2288. 2.3.1.116-RXN
   a flavonol-3-O-beta-D-glucoside + malonyl-CoA + H+ <=> a flavonol 3-O-(6-O-malonyl-beta-D-glucoside) + coenzyme A  (CCO-CYTOSOL)

2289. RXN-17206
   heptanoyl-CoA + 5 malonyl-CoA + 5 (R)-methylmalonyl-CoA + 22 NADPH + 32 H+ <=> C32-mycoketide CoA + 10 coenzyme A + 10 CO2 + 22 NADP+ + 11 H2O  (CCO-CYTOSOL)
   Genes: Rv2048c

2290. RXN-17207
   C32-mycoketide CoA + H2O <=> C32-mycoketide + coenzyme A  (CCO-CYTOSOL)

2291. RXN-17205
   C32-mycoketide + ATP <=> C32-phosphomycoketide + ADP + H+  (CCO-CYTOSOL)

2292. RXN-16276, EC 2.3.1.246
   4 malonyl-CoA + 4 H+ <=> (3,5-dihydroxyphenyl)acetyl-CoA + 3 coenzyme A + 4 CO2 + H2O  (CCO-CYTOSOL)

2293. rxn04473, EC 1.13.11.80
   (3,5-dihydroxyphenyl)acetyl-CoA + oxygen => 2-(3,5-dihydroxyphenyl)-2-oxoacetate + coenzyme A + H+  (CCO-CYTOSOL)

2294. RXN-7852, EC 2.3.1.206
   hexanoyl-CoA + 3 malonyl-CoA + 3 H+ <=> 3,5,7-trioxododecanoyl-CoA + 3 coenzyme A + 3 CO2  (CCO-CYTOSOL)
   Genes: G-11413

2295. RXN-10689, EC 2.3.1.-
   2 H+ + hexanoyl-CoA + 3 malonyl-CoA <=> tetraketide pyrone + 4 coenzyme A + 3 CO2  (CCO-CYTOSOL)

2296. RXN-17845
   3 malonyl-CoA + 3 H+ => phloroglucinol + 3 CO2 + 3 coenzyme A  (CCO-CYTOSOL)
   Genes: G-44613

2297. Phloretin 1,3,5-trihydroxy-benzenehydrolase, EC 3.7.1.4
   H2O + phloretin <=> H+ + phloroglucinol + phloretate  (CCO-CYTOSOL)

2298. 4-coumaroyl-CoA:malonyl-CoA 4-coumaryltransferase (bisdemethoxycurcumin-forming), EC 2.3.1.211
   2 4-coumaroyl-CoA + malonyl-CoA + H2O + H+ <=> 3 coenzyme A + bisdemethoxycurcumin + 2 CO2  (CCO-CYTOSOL)
   Genes: Os07g0271500

2299. RXN-7826, EC 2.3.1.-
   2 H+ + isovaleryl-CoA + 3 malonyl-CoA <=> 6-(4-methyl-2-oxopentyl)-4-hydroxy-2-pyrone + 4 coenzyme A + 3 CO2  (CCO-CYTOSOL)
   Genes: (G-9298) or (G-9303)

2300. 2.3.1.114-RXN
   3,4-dichloroaniline + malonyl-CoA <=> N-(3,4-dichlorophenyl)-malonamate + coenzyme A  (CCO-CYTOSOL)

2301. RXN-12183
   a hydroxyacyl-CoA + 3 malonyl-CoA + 2 H+ <=> a hydroxylated tetraketide alpha-pyrone + 3 CO2 + 4 coenzyme A  (CCO-CYTOSOL)
   Genes: (AT4G34850) or (AT1G02050)

2302. RXN-10688, EC 2.3.1.-
   hexanoyl-CoA + 2 malonyl-CoA + H2O <=> triketide pyrone + 3 coenzyme A + 2 CO2 + OH-  (CCO-CYTOSOL)

2303. 3-oxo-myristoyl-CoA synthase, EC 2.3.1.-
   H+ + lauroyl-CoA + malonyl-CoA <=> 3-oxo-myristoyl-CoA + CO2 + coenzyme A  (CCO-CYTOSOL)
   Genes: HS10142

2304. RXN-11668, EC 3.1.2.-
   3-oxo-myristoyl-CoA + H2O => 3-oxo-myristate + coenzyme A + H+  (CCO-CYTOSOL)
   Genes: (G-12179) or (G-9360) or (b0452) or (b1253)

2305. RXN-13279-CPD-14923/NADP//CPD-10284/NADPH/PROTON.39., EC 1.1.1.36
   (R)-3-hydroxytetradecanoyl-CoA + NADP+ <=> 3-oxo-myristoyl-CoA + NADPH + H+  (CCO-CYTOSOL)

2306. RXN-15677, EC 2.3.1.235
   10 malonyl-CoA + 9 H+ <=> tetracenomycin F2 + 10 coenzyme A + 10 CO2 + 2 H2O  (CCO-CYTOSOL)

2307. Malonyl-CoA:anthranilate N-malonyltransferase, EC 2.3.1.113
   anthranilate + malonyl-CoA <=> N-malonylanthranilate + coenzyme A  (CCO-CYTOSOL)

2308. RXN-7825, EC 2.3.1.-
   H+ + isovaleryl-CoA + 2 malonyl-CoA <=> 6-isobutyl-4-hydroxy-2-pyrone + 3 coenzyme A + 2 CO2  (CCO-CYTOSOL)
   Genes: (G-9305) or (G-9304) or (G-9298) or (G-9303)

2309. RXN-8356
   7-O-beta-D-glucosyl-7-hydroxyflavone + malonyl-CoA <=> 7-hydroxyflavone 7-O-(6-malonyl-beta-D-glucoside) + coenzyme A  (CCO-CYTOSOL)

2310. RXN-13405, EC 2.1.1.157
   2 S-adenosyl-L-methionine + sarcosine => 2 S-adenosyl-L-homocysteine + glycine betaine + 2 H+  (CCO-CYTOSOL)
   Genes: () or (G-6503) or (G-6502)

2311. sarcosine:oxygen oxidoreductase (deaminating), EC 1.4.3.19
   sarcosine + H2O + oxygen => glyoxylate + methylamine + hydrogen peroxide  (CCO-CYTOSOL)
   Genes: BSU11670

2312. Betaine-ABC transport
   glycine betaine [CCO-PERI-BAC] + ATP [CCO-CYTOSOL] + H2O [CCO-CYTOSOL] => glycine betaine [CCO-CYTOSOL] + phosphate [CCO-CYTOSOL] + H+ [CCO-CYTOSOL] + ADP [CCO-CYTOSOL]
   Genes: b2131 and b2130 and b2129 and b2128

2313. RXN-8638[CCO-PM-BAC-NEG]-BETAINE/ATP/WATER//BETAINE/ADP/Pi/PROTON.57., EC 3.6.3.32
   glycine betaine [CCO-PERI-BAC] + ATP [CCO-CYTOSOL] + H2O [CCO-CYTOSOL] => glycine betaine [CCO-CYTOSOL] + ADP [CCO-CYTOSOL] + phosphate [CCO-CYTOSOL] + H+ [CCO-CYTOSOL]
   Genes: b2677 and b2678 and b2679

2314. Dus1p, EC 1.3.1.88
   a uracil16 in tRNA + NAD(P)H + H+ => a 5,6-dihydrouracil16 in tRNA + NAD(P)+  (CCO-CYTOSOL)
   Genes: YML080W

2315. Dus4p, EC 1.3.1.90
   a uracil20a in tRNA + NAD(P)H + H+ => a 5,6-dihydrouracil20a in tRNA + NAD(P)+  (CCO-CYTOSOL)
   Genes: YLR405W

2316. Dus3p, EC 1.3.1.89
   a uracil47 in tRNA + NAD(P)H + H+ => a 5,6-dihydrouracil47 in tRNA + NAD(P)+  (CCO-CYTOSOL)
   Genes: YLR401C

2317. Dus2p, EC 1.3.1.91
   a uracil20 in tRNA + NAD(P)H + H+ => a 5,6-dihydrouracil20 in tRNA + NAD(P)+  (CCO-CYTOSOL)
   Genes: YNR015W

2318. choline:proton antiport
   choline [CCO-CYTOSOL] + 2 H+ [CCO-PERI-BAC] => choline [CCO-PERI-BAC] + 2 H+ [CCO-CYTOSOL]
   Genes: b0543

2319. choline transport via proton symport (periplasm)
   H+ [CCO-PERI-BAC] + choline [CCO-PERI-BAC] => H+ [CCO-CYTOSOL] + choline [CCO-CYTOSOL]
   Genes: b0314

2320. rxn12191, EC 1.1.1.-
   choline + NADP+ <=> betaine aldehyde + NADPH + H+  (CCO-CYTOSOL)
   Genes: G-14627

2321. choline oxidase, EC 1.1.3.17
   choline + 2 oxygen + H2O => glycine betaine + 2 hydrogen peroxide + H+  (CCO-CYTOSOL)
   Genes: (G-6603) or (G-27124)

2322. RXN-8638[CCO-PM-BAC-NEG]-CHOLINE/ATP/WATER//CHOLINE/ADP/Pi/PROTON.57., EC 3.6.3.32
   choline [CCO-PERI-BAC] + ATP [CCO-CYTOSOL] + H2O [CCO-CYTOSOL] => choline [CCO-CYTOSOL] + ADP [CCO-CYTOSOL] + phosphate [CCO-CYTOSOL] + H+ [CCO-CYTOSOL]
   Genes: b2677 and b2678 and b2679

2323. ADP-dependent medium-chain-acyl-CoA hydrolase, EC 3.1.2.20
   an acyl-CoA + H2O => coenzyme A + a carboxylate + H+  (CCO-CYTOSOL)
   Genes: (b1253) or (b0452) or (G-9360)

2324. ACAT, EC 2.3.1.26
   an acyl-CoA + cholesterol <=> a cholesterol ester + coenzyme A  (CCO-CYTOSOL)
   Genes: (YNR019W) or (YCR048W)

2325. 2-ACYL2.3.1.15-RXN, EC 2.3.1.52
   an acyl-CoA + a 2-acyl-sn-glycerol 3-phosphate <=> a 1,2-diacyl-sn-glycerol 3-phosphate + coenzyme A  (CCO-CYTOSOL)

2326. 1-acyl-sn-glycero-3-phospho-D-myo-inositol acyltransferase, EC 2.3.1.-
   a 1-acyl-sn-glycero-3-phospho-D-myo-inositol + an acyl-CoA <=> an L-1-phosphatidyl-inositol + coenzyme A  (CCO-CYTOSOL)

2327. 1-phosphatidyl-D-myo-inositol 2-acylhydrolase, EC 3.1.1.52
   an L-1-phosphatidyl-inositol + H2O => a 1-acyl-sn-glycero-3-phospho-D-myo-inositol + a carboxylate + H+  (CCO-CYTOSOL)

2328. 2.4.1.198-RXN
   UDP-N-acetyl-alpha-D-glucosamine + an L-1-phosphatidyl-inositol <=> a 6-(N-acetyl-D-glucosaminyl)-1-phosphatidyl-1D-myo-inositol + UDP + H+  (CCO-CYTOSOL)

2329. PAT, EC 2.3.1.186
   an acyl-CoA + pseudotropine <=> an O-acylpseudotropine + coenzyme A + H+  (CCO-CYTOSOL)

2330. 2.3.1.121-RXN
   an acyl-CoA + a 1-O-(alk-1-enyl)-sn-glycero-3-phosphoethanolamine <=> a plasmenylethanolamine + coenzyme A  (CCO-CYTOSOL)
   Genes: HS16664

2331. 1-alkenylglycerophosphocholine O-acyltransferase, EC 2.3.1.25
   a 1-(1-alkenyl)-sn-glycero-3-phosphocholine + an acyl-CoA <=> a plasmenylcholine + coenzyme A  (CCO-CYTOSOL)

2332. RXN-17750, EC 3.1.4.3
   a plasmenylcholine + H2O => a 2-acyl-1-Z-alk-1-enyl-sn-glycerol + phosphocholine + H+  (CCO-CYTOSOL)

2333. TAT, EC 2.3.1.185
   an acyl-CoA + tropine <=> an O-acyltropine + coenzyme A + H+  (CCO-CYTOSOL)

2334. 3.5.1.77-RXN
   an N-carbamoyl D-amino acid + H2O + 2 H+ <=> a D-amino acid + ammonium + CO2  (CCO-CYTOSOL)

2335. RXN-17550-CPD-18963/CPD-9971//CPD-18964/CPD-12122.40.
   (+)-dehydrodiconiferyl acid + demethylmenaquinone-13 => (+)-dehydrodiconiferyl acid aldehyde + demethylmenaquinol-13  (CCO-CYTOSOL)
   Genes: SLG_09480

2336. RXN-17550-CPD-18963/CPD-9970//CPD-18964/CPD-12121.40.
   (+)-dehydrodiconiferyl acid + demethylmenaquinone-12 => (+)-dehydrodiconiferyl acid aldehyde + demethylmenaquinol-12  (CCO-CYTOSOL)
   Genes: SLG_09480

2337. RXN-17550-CPD-18963/CPD-9968//CPD-18964/CPD-12119.40.
   (+)-dehydrodiconiferyl acid + demethylmenaquinone-10 => (+)-dehydrodiconiferyl acid aldehyde + demethylmenaquinol-10  (CCO-CYTOSOL)
   Genes: SLG_09480

2338. RXN-17550-CPD-18963/CPD-9733//CPD-18964/CPD-12118.40.
   (+)-dehydrodiconiferyl acid + demethylmenaquinone-9 => (+)-dehydrodiconiferyl acid aldehyde + demethylmenaquinol-9  (CCO-CYTOSOL)
   Genes: SLG_09480

2339. RXN-17550-CPD-18963/CPD-9732//CPD-18964/CPD-12116.40.
   (+)-dehydrodiconiferyl acid + demethylmenaquinone-6 => (+)-dehydrodiconiferyl acid aldehyde + demethylmenaquinol-6  (CCO-CYTOSOL)
   Genes: SLG_09480

2340. RXN-17550-CPD-18963/CPD-9731//CPD-18964/CPD-12117.40.
   (+)-dehydrodiconiferyl acid + demethylmenaquinone-7 => (+)-dehydrodiconiferyl acid aldehyde + demethylmenaquinol-7  (CCO-CYTOSOL)
   Genes: SLG_09480

2341. RXN-17550-CPD-18963/CPD-9724//CPD-18964/CPD-12124.40.
   (+)-dehydrodiconiferyl acid + menaquinone-6 => (+)-dehydrodiconiferyl acid aldehyde + menaquinol-6  (CCO-CYTOSOL)
   Genes: SLG_09480

2342. RXN-17550-CPD-18963/CPD-9723//CPD-18964/CPD-12128.40.
   (+)-dehydrodiconiferyl acid + menaquinone-11 => (+)-dehydrodiconiferyl acid aldehyde + menaquinol-11  (CCO-CYTOSOL)
   Genes: SLG_09480

2343. RXN-17550-CPD-18963/CPD-9969//CPD-18964/CPD-12120.40.
   (+)-dehydrodiconiferyl acid + demethylmenaquinone-11 => (+)-dehydrodiconiferyl acid aldehyde + demethylmenaquinol-11  (CCO-CYTOSOL)
   Genes: SLG_09480

2344. RXN-17550-CPD-18963/CPD-9722//CPD-18964/CPD-12129.40.
   (+)-dehydrodiconiferyl acid + menaquinone-12 => (+)-dehydrodiconiferyl acid aldehyde + menaquinol-12  (CCO-CYTOSOL)
   Genes: SLG_09480

2345. RXN-17550-CPD-18963/DEMETHYLMENAQUINONE//CPD-18964/CPD-12115.51.
   (+)-dehydrodiconiferyl acid + demethylmenaquinone-8 => (+)-dehydrodiconiferyl acid aldehyde + demethylmenaquinol-8  (CCO-CYTOSOL)
   Genes: SLG_09480

2346. xanthine transport via diffusion (extracellular to periplasm)
   xanthine [CCO-CYTOSOL] => xanthine [CCO-PERI-BAC]

2347. Xanthine ion-coupled transport
   xanthine [CCO-PERI-BAC] + H+ [CCO-PERI-BAC] => xanthine [CCO-CYTOSOL] + H+ [CCO-CYTOSOL]
   Genes: (b2888) or (b2882) or (b3654)

2348. rxn07862
   trans-zeatin riboside + H2O <=> D-ribofuranose + trans-zeatin  (CCO-CYTOSOL)

2349. dihydrozeatin:NADP oxidoreductase, EC 1.3.1.69
   NADP+ + dihydrozeatin <=> H+ + trans-zeatin + NADPH  (CCO-CYTOSOL)

2350. UDP-D-xylose:zeatin O-beta-D-xylosyltransferase, EC 2.4.2.40
   trans-zeatin + UDP-alpha-D-xylose <=> H+ + O-beta-D-xylosylzeatin + UDP  (CCO-CYTOSOL)

2351. D-ribose aldose-ketose-isomerase, EC 5.3.1.20
   aldehydo-D-ribose <=> D-ribulose  (CCO-CYTOSOL)

2352. 1.1.1.250-RXN
   NAD+ + D-arabitol <=> H+ + NADH + D-ribulose  (CCO-CYTOSOL)

2353. D-arabinitol:NADP+ oxidoreductase, EC 1.1.1.287
   D-arabitol + NADP+ <=> D-ribulose + NADPH + H+  (CCO-CYTOSOL)

2354. RXN-13740-ALPHA-D-GALACTOSE/OXYGEN-MOLECULE//CPD-14779/HYDROGEN-PEROXIDE.63., EC 1.1.3.5
   alpha-D-galactose + oxygen => D-galactono-1,5-lactone + hydrogen peroxide  (CCO-CYTOSOL)

2355. GALACTOSE-OXIDASE-RXN-ALPHA-D-GALACTOSE/OXYGEN-MOLECULE//CPD-155/HYDROGEN-PEROXIDE.61., EC 1.1.3.9
   alpha-D-galactose + oxygen => D-galacto-hexodialdose + hydrogen peroxide  (CCO-CYTOSOL)
   Genes: G-11760

2356. RXN-14409-CPD-15590//ALPHA-D-GALACTOSE.29.
   aldehydo-D-galactose <=> alpha-D-galactose  (CCO-CYTOSOL)

2357. N-Acyl-D-hexosamine:oxygen 1-oxidoreductase, EC 1.1.3.29
   N-acetyl-beta-D-glucosamine + oxygen + H2O => N-acetyl-D-glucosaminate + hydrogen peroxide + H+  (CCO-CYTOSOL)

2358. 2.3.1.138-RXN
   putrescine + trans-caffeoyl-CoA <=> H+ + N-caffeoylputrescine + coenzyme A  (CCO-CYTOSOL)

2359. Carbamoyl-phosphate:putrescine carbamoyltransferase, EC 2.1.3.6
   putrescine + carbamoyl phosphate <=> H+ + phosphate + N-carbamoylputrescine  (CCO-CYTOSOL)

2360. putrescine/ornithine antiporter (periplasm)
   putrescine [CCO-CYTOSOL] + L-ornithine [CCO-PERI-BAC] => putrescine [CCO-PERI-BAC] + L-ornithine [CCO-CYTOSOL]
   Genes: b0692

2361. Putrescine-ABC transport, EC 3.6.3.31
   ATP [CCO-CYTOSOL] + putrescine [CCO-PERI-BAC] + H2O [CCO-CYTOSOL] => ADP [CCO-CYTOSOL] + phosphate [CCO-CYTOSOL] + putrescine [CCO-CYTOSOL] + H+ [CCO-CYTOSOL]
   Genes: (b1126 and b1125 and b1124 and b1123) or (b0855 and b0856 and b0857 and b0854)

2362. 2.5.1.44-RXN
   2 putrescine <=> ammonium + sym-homospermidine  (CCO-CYTOSOL)

2363. Putrescine transport in via proton symport
   H+ [CCO-PERI-BAC] + putrescine [CCO-PERI-BAC] => H+ [CCO-CYTOSOL] + putrescine [CCO-CYTOSOL]
   Genes: (b0692) or (b2014) or (b1296)

2364. GPI-PLD, EC 3.1.4.50
   6-(alpha-D-glucosaminyl)-1-phosphatidyl-1D-myo-inositol + H2O => a 1,2-diacyl-sn-glycerol 3-phosphate + 1-(2-amino-2-deoxy-alpha-D-glucopyranosyl)-1D-myo-inositol + H+  (CCO-CYTOSOL)

2365. SIALATE-O-ACETYLESTERASE-RXN-CPD-1803/WATER//CPD0-1123/ACET/PROTON.38., EC 3.1.1.53
   N-acetyl-7-O-acetylneuraminate + H2O => N-acetyl-beta-neuraminate + acetate + H+  (CCO-CYTOSOL)

2366. SIALATE-O-ACETYLESTERASE-RXN-CPD-1803/WATER//N-ACETYLNEURAMINATE/ACET/PROTON.48., EC 3.1.1.53
   N-acetyl-7-O-acetylneuraminate + H2O => N-acetylneuraminate + acetate + H+  (CCO-CYTOSOL)

2367. ascorbate phosphorylation, EC 2.7.1.-
   L-ascorbate + ATP <=> H+ + 2-phospho-L-ascorbate + ADP  (CCO-CYTOSOL)

2368. 2-PHOSPHOASCORBATE-DEPHOSPHORYLATION-RXN, EC 3.1.3.-
   2-phospho-L-ascorbate + H2O => L-ascorbate + phosphate  (CCO-CYTOSOL)

2369. AA oxidase, EC 1.10.3.3
   4 L-ascorbate + oxygen + 4 H+ => 4 monodehydroascorbate radical + 2 H2O  (CCO-CYTOSOL)
   Genes: G-14832

2370. PAM, EC 1.14.17.3
   a [protein] C-terminal glycine + oxygen + L-ascorbate => a [protein] C-terminal hydroxyglycine + L-dehydro-ascorbate + H2O  (CCO-CYTOSOL)

2371. violaxanthin de-epoxidase, EC 1.23.5.1
   violaxanthin + 2 L-ascorbate + 2 H+ <=> zeaxanthin + 2 L-dehydro-ascorbate + 2 H2O  (CCO-CYTOSOL)
   Genes: (AT1G08550) or (VDE1)

2372. rxn07405, EC 2.4.1.276
   2 UDP-alpha-D-glucose + zeaxanthin => zeaxanthin bis(beta-D-glucoside) + 2 UDP + 2 H+  (CCO-CYTOSOL)
   Genes: G-11389

2373. RXN-14018, EC 1.14.13.-
   zeaxanthin + 2 NADH + 2 H+ + 2 oxygen => nostoxanthin + 2 NAD+ + 2 H2O  (CCO-CYTOSOL)
   Genes: (G-15521) or (G-43908) or (G-43917)

2374. ascorbate phosphorylation III, EC 2.7.1.-
   L-ascorbate + diphosphate <=> H+ + 2-phospho-L-ascorbate + phosphate  (CCO-CYTOSOL)

2375. RXN-17550-CPD-18963/CPD-9719//CPD-18964/CPD-12127.40.
   (+)-dehydrodiconiferyl acid + menaquinone-10 => (+)-dehydrodiconiferyl acid aldehyde + menaquinol-10  (CCO-CYTOSOL)
   Genes: SLG_09480

2376. RXN-17550-CPD-18963/CPD-9718//CPD-18964/CPD-12125.40.
   (+)-dehydrodiconiferyl acid + menaquinone-7 => (+)-dehydrodiconiferyl acid aldehyde + menaquinol-7  (CCO-CYTOSOL)
   Genes: SLG_09480

2377. RXN-17550-CPD-18963/CPD-9721//CPD-18964/CPD-12130.40.
   (+)-dehydrodiconiferyl acid + menaquinone-13 => (+)-dehydrodiconiferyl acid aldehyde + menaquinol-13  (CCO-CYTOSOL)
   Genes: SLG_09480

2378. N-acylneuraminate-9-phosphatase, EC 3.1.3.29
   an N-acyl-neuraminate 9-phosphate + H2O => an N-acyl-neuraminate + phosphate  (CCO-CYTOSOL)

2379. cobalt (Co+2) transport via diffusion (extracellular to periplasm)
   Co2+ [CCO-PERI-BAC] => Co2+ [CCO-CYTOSOL]
   Genes: (b3040) or (b3816)

2380. sirohydrochlorin cobaltochelatase, EC 4.99.1.3
   precorrin-2 + Co2+ <=> cobalt-precorrin-2 + 4 H+  (CCO-CYTOSOL)
   Genes: G-10021

2381. S-adenosyl-L-methionine:cobalt-factor-II C20-methyltransferase, EC 2.1.1.151
   S-adenosyl-L-methionine + cobalt-precorrin-2 => S-adenosyl-L-homocysteine + cobalt-precorrin-3  (CCO-CYTOSOL)
   Genes: G-10057

2382. RXN-8428, EC 4.2.3.-
   (2E,6E)-farnesyl diphosphate => alpha-chamigrene + diphosphate  (CCO-CYTOSOL)
   Genes: AT5G44630

2383. TRANS-RXN-143
   K+ [CCO-PERI-BAC] => K+ [CCO-CYTOSOL]
   Genes: (b1250) or (b3747)

2384. RXN-8431, EC 4.2.3.-
   (2E,6E)-farnesyl diphosphate => delta-cuprenene + diphosphate  (CCO-CYTOSOL)
   Genes: AT5G44630

2385. RXN-7877, EC 1.14.13.-
   H+ + isofucosterol + oxygen + NADPH => (22alpha)-hydroxy-isofucosterol + H2O + NADP+  (CCO-CYTOSOL)
   Genes: AT3G50660

2386. A-esterase, EC 3.1.1.2
   a phenyl acetate + H2O => a phenol + acetate + H+  (CCO-CYTOSOL)

2387. UDP glucosyltransferase (ambiguous), EC 2.4.1.35
   UDP-alpha-D-glucose + a phenol => UDP + an aryl beta-D-glucoside + H+  (CCO-CYTOSOL)

2388. RXN-14021, EC 3.2.1.179, 3.2.1.180
   4-deoxy-beta-D-gluc-4-enuronosyl-2-sulfate-(1,3)-N-acetyl-beta-D-galactosamine + H2O => 5-dehydro-4-deoxy-2-O-sulfo-D-glucuronate + N-acetyl-D-galactosamine  (CCO-CYTOSOL)
   Genes: G-12559

2389. RXN0-6950, EC 2.1.1.264
   a guanine2069 in 23S rRNA + S-adenosyl-L-methionine => an N7-methylguanine2069 in 23S rRNA + S-adenosyl-L-homocysteine  (CCO-CYTOSOL)
   Genes: b0948

2390. UDP-glucose:sterol 3-O-beta-D-glucosyltransferase, EC 2.4.1.173
   UDP-alpha-D-glucose + sitosterol => UDP + beta-sitosterol 3-O-beta-D-glucoside + H+  (CCO-CYTOSOL)
   Genes: (G-12498) or (AT3G07020)

2391. S-Adenosyl-L-methionine:5-hydroxyfuranocoumarin O-methyltransferase, EC 2.1.1.69
   5-hydroxyxanthotoxin + S-adenosyl-L-methionine => S-adenosyl-L-homocysteine + isopimpinellin + H+  (CCO-CYTOSOL)

2392. mycophenolate mofetil esterase, EC 3.1.1.-
   mycophenolate mofetil + H2O => mycophenolate + 2-morpholinoethanol + H+  (CCO-CYTOSOL)

2393. RXN-13608, EC 2.4.1.17
   mycophenolate + UDP-alpha-D-glucuronate <=> mycophenolic acid phenolic glucuronide + UDP + H+  (CCO-CYTOSOL)

2394. RXN-13607, EC 2.4.1.17
   mycophenolate + UDP-alpha-D-glucuronate <=> mycophenolic acid O-acyl-glucuronide + UDP  (CCO-CYTOSOL)
   Genes: HS10272

2395. mycophenolic acid O-acyl-glucuronide-ester hydrolase, EC 3.1.1.93
   mycophenolic acid O-acyl-glucuronide + H2O => mycophenolate + D-glucopyranuronate + H+  (CCO-CYTOSOL)
   Genes: HS07207

2396. RXN-17752
   3-oxo-5,6-didehydrosuberyl-CoA semialdehyde => 2-hydroxycyclohepta-1,4,6-triene-1-carboxyl-CoA + H2O  (CCO-CYTOSOL)

2397. RXN0-7103, EC 3.1.2.-
   2-hydroxycyclohepta-1,4,6-triene-1-carboxyl-CoA + H2O => 2-hydroxycyclohepta-1,4,6-triene-1-carboxylate + coenzyme A + H+  (CCO-CYTOSOL)
   Genes: b1400

2398. RXN-14509-CPD-15318/WATER//CPD-15818/Pi.30., EC 3.1.3.-
   alpha-D-ribose 5-phosphate + H2O => aldehydo-D-ribose + phosphate  (CCO-PERI-BAC)
   Genes: b0383

2399. RXN-14509-CPD-16551/WATER//CPD-15818/Pi.30., EC 3.1.3.-
   beta-D-ribose 5-phosphate + H2O => aldehydo-D-ribose + phosphate  (CCO-PERI-BAC)
   Genes: b0383

2400. RXN-14509-CPD-15895/WATER//CPD-15818/Pi.30., EC 3.1.3.-
   keto-D-ribose 5-phosphate + H2O => aldehydo-D-ribose + phosphate  (CCO-PERI-BAC)
   Genes: b0383

2401. RXN-14509, EC 3.1.3.-
   D-ribose 5-phosphate + H2O => aldehydo-D-ribose + phosphate  (CCO-PERI-BAC)
   Genes: b0383

2402. Potassium ABC transporter (periplasm), EC 3.6.3.12
   K+ [CCO-PERI-BAC] + H2O [CCO-CYTOSOL] + ATP [CCO-CYTOSOL] => K+ [CCO-CYTOSOL] + phosphate [CCO-CYTOSOL] + ADP [CCO-CYTOSOL] + H+ [CCO-CYTOSOL]
   Genes: b4513 and b0698 and b0697 and b0696

2403. RXN-16832, EC 4.1.1.60
   puberulonate + H2O <=> puberulate + CO2 + H+  (CCO-CYTOSOL)

2404. 2-aminophenol:oxygen oxidoreductase
   4 2-aminophenol + 2 oxygen => 4 1,2-benzoquinone monoimine + 4 H2O  (CCO-CYTOSOL)
   Genes: G-9369

2405. RXN-13160
   4 1,2-benzoquinone monoimine + oxygen => 2 isophenoxazine + 2 H2O  (CCO-CYTOSOL)

2406. RXN-17776, EC 4.2.1.17
   (2E,9Z)-octadecenoyl-CoA + H2O => (S)-3-hydroxy-(9Z)-octadecenoyl-CoA  (CCO-CYTOSOL)
   Genes: (HS01481) or (AT3G06860) or () or () or () or (G-9338) or (AT4G29010) or (HS03720) or (HS05132) or (b2341) or (b3846)

2407. RXN-17777, EC 1.1.1.35
   NAD+ + (S)-3-hydroxy-(9Z)-octadecenoyl-CoA => NADH + H+ + 3-oxo-(9Z)-octadecenoyl-CoA  (CCO-CYTOSOL)
   Genes: () or () or () or (G-9338) or (HS01071) or (HS06563) or (HS03720) or (AT3G06860) or (b2341) or (b3846)

2408. RXN-17778, EC 2.3.1.16
   3-oxo-(9Z)-octadecenoyl-CoA + coenzyme A => (7Z)-hexadecenoyl-CoA + acetyl-CoA  (CCO-CYTOSOL)
   Genes: (G-2292) or (AT2G33150) or (HS00752) or (HS09539) or (HS03991) or (HS06436) or (YIL160C) or (b2342) or (b3845)

2409. TRANS-RXN-214[CCO-PM-BAC-NEG]-NA+/NADH/Ubiquinones/PROTON//NA+/NAD/Ubiquinols.64., EC 1.6.5.8
   Na+ [CCO-CYTOSOL] + NADH [CCO-CYTOSOL] + a ubiquinone [CCO-CYTOSOL] + H+ [CCO-CYTOSOL] => Na+ [CCO-PERI-BAC] + NAD+ [CCO-CYTOSOL] + an ubiquinol [CCO-CYTOSOL]
   Genes: VC_2290 and VC_2291 and VC_2292 and VC_2293 and VC_2294 and VC_2295

2410. TRANS-RXN-214[CCO-EXTRACELLULAR-CCO-CYTOSOL]-NA+/NADH/Ubiquinones/PROTON//NA+/NAD/Ubiquinols.79., EC 1.6.5.8
   Na+ [CCO-CYTOSOL] + NADH [CCO-CYTOSOL] + a ubiquinone [CCO-CYTOSOL] + H+ [CCO-CYTOSOL] => Na+ [CCO-EXTRACELLULAR] + NAD+ [CCO-CYTOSOL] + an ubiquinol [CCO-CYTOSOL]

2411. RXN0-7080
   CTP + 2 hydroxyl radical => 5-hydroxy-CTP + H2O  (CCO-CYTOSOL)

2412. rxn03931, EC 3.7.1.-
   3D-(3,5/4)-trihydroxycyclohexane-1,2-dione + H2O <=> H+ + 2-deoxy-5-dehydro-D-gluconate  (CCO-CYTOSOL)

2413. imidazole-4-acetate,NADH:oxygen oxidoreductase (5-hydroxylating), EC 1.14.13.5
   4-imidazoleacetate + NADH + oxygen => 5-hydroxy-4-imidazoleacetate + NAD+ + H2O  (CCO-CYTOSOL)

2414. RXN-14980-CPD-15879/WATER//CPD-15880/ALPHA-GLUCOSE.41., EC 3.2.1.188
   avenacoside B + H2O => 26-desgluco-avenacoside B + alpha-D-glucopyranose  (CCO-CYTOSOL)

2415. RXN-14980-CPD-15879/WATER//CPD-15880/GLC.31., EC 3.2.1.188
   avenacoside B + H2O => 26-desgluco-avenacoside B + beta-D-glucopyranose  (CCO-CYTOSOL)

2416. avenacoside B 26-beta-D-glucohydrolase, EC 3.2.1.188
   avenacoside B + H2O => 26-desgluco-avenacoside B + D-glucopyranose  (CCO-CYTOSOL)

2417. RXN-14549, EC 2.1.1.286
   adenine2142 in 25S rRNA + S-adenosyl-L-methionine => N1-methyladenine2142 in 25S rRNA + S-adenosyl-L-homocysteine + H+  (CCO-CYTOSOL)

2418. L-Arabitol:NAD+ 1-oxidoreductase, EC 1.1.1.21
   L-arabitol + NAD+ <=> aldehydo-L-arabinose + NADH + H+  (CCO-CYTOSOL)

2419. RXN-14808-CPD-15699//ARABINOSE.21.
   aldehydo-L-arabinose <=> alpha-L-arabinopyranose  (CCO-CYTOSOL)

2420. TRANS-RXN-40-ARABINOSE/PROTON//CPD-12045/PROTON.35.
   alpha-L-arabinopyranose [CCO-CYTOSOL] + H+ [CCO-PERI-BAC] => alpha-L-arabinofuranose [CCO-PERI-BAC] + H+ [CCO-CYTOSOL]
   Genes: b1528

2421. ABC-2-RXN-ATP/CPD-12045/WATER//ADP/CPD-12045/Pi/PROTON.45., EC 3.6.3.17
   ATP [CCO-CYTOSOL] + alpha-L-arabinofuranose [CCO-PERI-BAC] + H2O [CCO-CYTOSOL] => ADP [CCO-CYTOSOL] + alpha-L-arabinofuranose [CCO-CYTOSOL] + phosphate [CCO-CYTOSOL] + H+ [CCO-CYTOSOL]
   Genes: b1900 and b4460 and b1901

2422. TRANS-RXN-40-CPD-12045/PROTON//CPD-12045/PROTON.35.
   alpha-L-arabinofuranose [CCO-CYTOSOL] + H+ [CCO-PERI-BAC] => alpha-L-arabinofuranose [CCO-PERI-BAC] + H+ [CCO-CYTOSOL]
   Genes: b1528

2423. ABC-2-RXN-ATP/CPD-12045/WATER//ADP/CPD-12046/Pi/PROTON.45., EC 3.6.3.17
   ATP [CCO-CYTOSOL] + alpha-L-arabinofuranose [CCO-PERI-BAC] + H2O [CCO-CYTOSOL] => ADP [CCO-CYTOSOL] + beta-L-arabinofuranose [CCO-CYTOSOL] + phosphate [CCO-CYTOSOL] + H+ [CCO-CYTOSOL]
   Genes: b1900 and b4460 and b1901

2424. TRANS-RXN-40-CPD-12046/PROTON//CPD-12045/PROTON.35.
   beta-L-arabinofuranose [CCO-CYTOSOL] + H+ [CCO-PERI-BAC] => alpha-L-arabinofuranose [CCO-PERI-BAC] + H+ [CCO-CYTOSOL]
   Genes: b1528

2425. ABC-2-RXN-ATP/CPD-12045/WATER//ADP/ARABINOSE/Pi/PROTON.45., EC 3.6.3.17
   ATP [CCO-CYTOSOL] + alpha-L-arabinofuranose [CCO-PERI-BAC] + H2O [CCO-CYTOSOL] => ADP [CCO-CYTOSOL] + alpha-L-arabinopyranose [CCO-CYTOSOL] + phosphate [CCO-CYTOSOL] + H+ [CCO-CYTOSOL]
   Genes: b1900 and b4460 and b1901

2426. TRANS-RXN-40-ARABINOSE/PROTON//CPD-12046/PROTON.35.
   alpha-L-arabinopyranose [CCO-CYTOSOL] + H+ [CCO-PERI-BAC] => beta-L-arabinofuranose [CCO-PERI-BAC] + H+ [CCO-CYTOSOL]
   Genes: b1528

2427. ABC-2-RXN-ATP/CPD-12046/WATER//ADP/CPD-12045/Pi/PROTON.45., EC 3.6.3.17
   ATP [CCO-CYTOSOL] + beta-L-arabinofuranose [CCO-PERI-BAC] + H2O [CCO-CYTOSOL] => ADP [CCO-CYTOSOL] + alpha-L-arabinofuranose [CCO-CYTOSOL] + phosphate [CCO-CYTOSOL] + H+ [CCO-CYTOSOL]
   Genes: b1900 and b4460 and b1901

2428. TRANS-RXN-40-CPD-12045/PROTON//CPD-12046/PROTON.35.
   alpha-L-arabinofuranose [CCO-CYTOSOL] + H+ [CCO-PERI-BAC] => beta-L-arabinofuranose [CCO-PERI-BAC] + H+ [CCO-CYTOSOL]
   Genes: b1528

2429. ABC-2-RXN-ATP/CPD-12046/WATER//ADP/CPD-12046/Pi/PROTON.45., EC 3.6.3.17
   ATP [CCO-CYTOSOL] + beta-L-arabinofuranose [CCO-PERI-BAC] + H2O [CCO-CYTOSOL] => ADP [CCO-CYTOSOL] + beta-L-arabinofuranose [CCO-CYTOSOL] + phosphate [CCO-CYTOSOL] + H+ [CCO-CYTOSOL]
   Genes: b1900 and b4460 and b1901

2430. TRANS-RXN-40-CPD-12046/PROTON//CPD-12046/PROTON.35.
   beta-L-arabinofuranose [CCO-CYTOSOL] + H+ [CCO-PERI-BAC] => beta-L-arabinofuranose [CCO-PERI-BAC] + H+ [CCO-CYTOSOL]
   Genes: b1528

2431. ABC-2-RXN-ATP/CPD-12046/WATER//ADP/ARABINOSE/Pi/PROTON.45., EC 3.6.3.17
   ATP [CCO-CYTOSOL] + beta-L-arabinofuranose [CCO-PERI-BAC] + H2O [CCO-CYTOSOL] => ADP [CCO-CYTOSOL] + alpha-L-arabinopyranose [CCO-CYTOSOL] + phosphate [CCO-CYTOSOL] + H+ [CCO-CYTOSOL]
   Genes: b1900 and b4460 and b1901

2432. TRANS-RXN-40-ARABINOSE/PROTON//ARABINOSE/PROTON.35.
   alpha-L-arabinopyranose [CCO-CYTOSOL] + H+ [CCO-PERI-BAC] => alpha-L-arabinopyranose [CCO-PERI-BAC] + H+ [CCO-CYTOSOL]
   Genes: b1528

2433. ABC-2-RXN-ATP/ARABINOSE/WATER//ADP/CPD-12045/Pi/PROTON.45., EC 3.6.3.17
   ATP [CCO-CYTOSOL] + alpha-L-arabinopyranose [CCO-PERI-BAC] + H2O [CCO-CYTOSOL] => ADP [CCO-CYTOSOL] + alpha-L-arabinofuranose [CCO-CYTOSOL] + phosphate [CCO-CYTOSOL] + H+ [CCO-CYTOSOL]
   Genes: b1900 and b4460 and b1901

2434. TRANS-RXN-40-CPD-12045/PROTON//ARABINOSE/PROTON.35.
   alpha-L-arabinofuranose [CCO-CYTOSOL] + H+ [CCO-PERI-BAC] => alpha-L-arabinopyranose [CCO-PERI-BAC] + H+ [CCO-CYTOSOL]
   Genes: b1528

2435. ABC-2-RXN-ATP/ARABINOSE/WATER//ADP/CPD-12046/Pi/PROTON.45., EC 3.6.3.17
   ATP [CCO-CYTOSOL] + alpha-L-arabinopyranose [CCO-PERI-BAC] + H2O [CCO-CYTOSOL] => ADP [CCO-CYTOSOL] + beta-L-arabinofuranose [CCO-CYTOSOL] + phosphate [CCO-CYTOSOL] + H+ [CCO-CYTOSOL]
   Genes: b1900 and b4460 and b1901

2436. TRANS-RXN-40-CPD-12046/PROTON//ARABINOSE/PROTON.35.
   beta-L-arabinofuranose [CCO-CYTOSOL] + H+ [CCO-PERI-BAC] => alpha-L-arabinopyranose [CCO-PERI-BAC] + H+ [CCO-CYTOSOL]
   Genes: b1528

2437. ABC-2-RXN-ATP/ARABINOSE/WATER//ADP/ARABINOSE/Pi/PROTON.45., EC 3.6.3.17
   ATP [CCO-CYTOSOL] + alpha-L-arabinopyranose [CCO-PERI-BAC] + H2O [CCO-CYTOSOL] => ADP [CCO-CYTOSOL] + alpha-L-arabinopyranose [CCO-CYTOSOL] + phosphate [CCO-CYTOSOL] + H+ [CCO-CYTOSOL]
   Genes: b1900 and b4460 and b1901

2438. TRANS-RXN-40-ARABINOSE/PROTON//BETA-L-ARABINOSE/PROTON.42.
   alpha-L-arabinopyranose [CCO-CYTOSOL] + H+ [CCO-PERI-BAC] => beta-L-arabinopyranose [CCO-PERI-BAC] + H+ [CCO-CYTOSOL]
   Genes: b1528

2439. ABC-2-RXN-ATP/BETA-L-ARABINOSE/WATER//ADP/CPD-12045/Pi/PROTON.52., EC 3.6.3.17
   ATP [CCO-CYTOSOL] + beta-L-arabinopyranose [CCO-PERI-BAC] + H2O [CCO-CYTOSOL] => ADP [CCO-CYTOSOL] + alpha-L-arabinofuranose [CCO-CYTOSOL] + phosphate [CCO-CYTOSOL] + H+ [CCO-CYTOSOL]
   Genes: b1900 and b4460 and b1901

2440. TRANS-RXN-40-CPD-12045/PROTON//BETA-L-ARABINOSE/PROTON.42.
   alpha-L-arabinofuranose [CCO-CYTOSOL] + H+ [CCO-PERI-BAC] => beta-L-arabinopyranose [CCO-PERI-BAC] + H+ [CCO-CYTOSOL]
   Genes: b1528

2441. ABC-2-RXN-ATP/BETA-L-ARABINOSE/WATER//ADP/CPD-12046/Pi/PROTON.52., EC 3.6.3.17
   ATP [CCO-CYTOSOL] + beta-L-arabinopyranose [CCO-PERI-BAC] + H2O [CCO-CYTOSOL] => ADP [CCO-CYTOSOL] + beta-L-arabinofuranose [CCO-CYTOSOL] + phosphate [CCO-CYTOSOL] + H+ [CCO-CYTOSOL]
   Genes: b1900 and b4460 and b1901

2442. TRANS-RXN-40-CPD-12046/PROTON//BETA-L-ARABINOSE/PROTON.42.
   beta-L-arabinofuranose [CCO-CYTOSOL] + H+ [CCO-PERI-BAC] => beta-L-arabinopyranose [CCO-PERI-BAC] + H+ [CCO-CYTOSOL]
   Genes: b1528

2443. ABC-2-RXN-ATP/BETA-L-ARABINOSE/WATER//ADP/ARABINOSE/Pi/PROTON.52., EC 3.6.3.17
   ATP [CCO-CYTOSOL] + beta-L-arabinopyranose [CCO-PERI-BAC] + H2O [CCO-CYTOSOL] => ADP [CCO-CYTOSOL] + alpha-L-arabinopyranose [CCO-CYTOSOL] + phosphate [CCO-CYTOSOL] + H+ [CCO-CYTOSOL]
   Genes: b1900 and b4460 and b1901

2444. TRANS-RXN-40-ARABINOSE/PROTON//CPD-15699/PROTON.35.
   alpha-L-arabinopyranose [CCO-CYTOSOL] + H+ [CCO-PERI-BAC] => aldehydo-L-arabinose [CCO-PERI-BAC] + H+ [CCO-CYTOSOL]
   Genes: b1528

2445. ABC-2-RXN-ATP/CPD-15699/WATER//ADP/CPD-12045/Pi/PROTON.45., EC 3.6.3.17
   ATP [CCO-CYTOSOL] + aldehydo-L-arabinose [CCO-PERI-BAC] + H2O [CCO-CYTOSOL] => ADP [CCO-CYTOSOL] + alpha-L-arabinofuranose [CCO-CYTOSOL] + phosphate [CCO-CYTOSOL] + H+ [CCO-CYTOSOL]
   Genes: b1900 and b4460 and b1901

2446. TRANS-RXN-40-CPD-12045/PROTON//CPD-15699/PROTON.35.
   alpha-L-arabinofuranose [CCO-CYTOSOL] + H+ [CCO-PERI-BAC] => aldehydo-L-arabinose [CCO-PERI-BAC] + H+ [CCO-CYTOSOL]
   Genes: b1528

2447. ABC-2-RXN-ATP/CPD-15699/WATER//ADP/CPD-12046/Pi/PROTON.45., EC 3.6.3.17
   ATP [CCO-CYTOSOL] + aldehydo-L-arabinose [CCO-PERI-BAC] + H2O [CCO-CYTOSOL] => ADP [CCO-CYTOSOL] + beta-L-arabinofuranose [CCO-CYTOSOL] + phosphate [CCO-CYTOSOL] + H+ [CCO-CYTOSOL]
   Genes: b1900 and b4460 and b1901

2448. TRANS-RXN-40-CPD-12046/PROTON//CPD-15699/PROTON.35.
   beta-L-arabinofuranose [CCO-CYTOSOL] + H+ [CCO-PERI-BAC] => aldehydo-L-arabinose [CCO-PERI-BAC] + H+ [CCO-CYTOSOL]
   Genes: b1528

2449. ABC-2-RXN-ATP/CPD-15699/WATER//ADP/ARABINOSE/Pi/PROTON.45., EC 3.6.3.17
   ATP [CCO-CYTOSOL] + aldehydo-L-arabinose [CCO-PERI-BAC] + H2O [CCO-CYTOSOL] => ADP [CCO-CYTOSOL] + alpha-L-arabinopyranose [CCO-CYTOSOL] + phosphate [CCO-CYTOSOL] + H+ [CCO-CYTOSOL]
   Genes: b1900 and b4460 and b1901

2450. TRANS-RXN-40-ARABINOSE/PROTON//L-ARABINOSE/PROTON.37.
   alpha-L-arabinopyranose [CCO-CYTOSOL] + H+ [CCO-PERI-BAC] => L-arabinose [CCO-PERI-BAC] + H+ [CCO-CYTOSOL]
   Genes: b1528

2451. ABC-2-RXN, EC 3.6.3.17
   H2O [CCO-CYTOSOL] + ATP [CCO-CYTOSOL] + L-arabinose [CCO-PERI-BAC] => phosphate [CCO-CYTOSOL] + ADP [CCO-CYTOSOL] + H+ [CCO-CYTOSOL] + L-arabinose [CCO-CYTOSOL]
   Genes: b1900 and b4460 and b1901

2452. L-arabinose:proton antiport
   L-arabinose [CCO-CYTOSOL] + H+ [CCO-PERI-BAC] => H+ [CCO-CYTOSOL] + L-arabinose [CCO-PERI-BAC]
   Genes: b1528

2453. ABC-2-RXN-ATP/L-ARABINOSE/WATER//ADP/CPD-12045/Pi/PROTON.47., EC 3.6.3.17
   ATP [CCO-CYTOSOL] + L-arabinose [CCO-PERI-BAC] + H2O [CCO-CYTOSOL] => ADP [CCO-CYTOSOL] + alpha-L-arabinofuranose [CCO-CYTOSOL] + phosphate [CCO-CYTOSOL] + H+ [CCO-CYTOSOL]
   Genes: b1900 and b4460 and b1901

2454. TRANS-RXN-40-CPD-12045/PROTON//L-ARABINOSE/PROTON.37.
   alpha-L-arabinofuranose [CCO-CYTOSOL] + H+ [CCO-PERI-BAC] => L-arabinose [CCO-PERI-BAC] + H+ [CCO-CYTOSOL]
   Genes: b1528

2455. ABC-2-RXN-ATP/L-ARABINOSE/WATER//ADP/CPD-12046/Pi/PROTON.47., EC 3.6.3.17
   ATP [CCO-CYTOSOL] + L-arabinose [CCO-PERI-BAC] + H2O [CCO-CYTOSOL] => ADP [CCO-CYTOSOL] + beta-L-arabinofuranose [CCO-CYTOSOL] + phosphate [CCO-CYTOSOL] + H+ [CCO-CYTOSOL]
   Genes: b1900 and b4460 and b1901

2456. TRANS-RXN-40-CPD-12046/PROTON//L-ARABINOSE/PROTON.37.
   beta-L-arabinofuranose [CCO-CYTOSOL] + H+ [CCO-PERI-BAC] => L-arabinose [CCO-PERI-BAC] + H+ [CCO-CYTOSOL]
   Genes: b1528

2457. ABC-2-RXN-ATP/L-ARABINOSE/WATER//ADP/ARABINOSE/Pi/PROTON.47., EC 3.6.3.17
   ATP [CCO-CYTOSOL] + L-arabinose [CCO-PERI-BAC] + H2O [CCO-CYTOSOL] => ADP [CCO-CYTOSOL] + alpha-L-arabinopyranose [CCO-CYTOSOL] + phosphate [CCO-CYTOSOL] + H+ [CCO-CYTOSOL]
   Genes: b1900 and b4460 and b1901

2458. ABC-2-RXN-ATP/L-ARABINOSE/WATER//ADP/BETA-L-ARABINOSE/Pi/PROTON.54., EC 3.6.3.17
   ATP [CCO-CYTOSOL] + L-arabinose [CCO-PERI-BAC] + H2O [CCO-CYTOSOL] => ADP [CCO-CYTOSOL] + beta-L-arabinopyranose [CCO-CYTOSOL] + phosphate [CCO-CYTOSOL] + H+ [CCO-CYTOSOL]
   Genes: b1900 and b4460 and b1901

2459. RXN-14808-CPD-15699//BETA-L-ARABINOSE.28.
   aldehydo-L-arabinose <=> beta-L-arabinopyranose  (CCO-CYTOSOL)

2460. TRANS-RXN-40-BETA-L-ARABINOSE/PROTON//CPD-12045/PROTON.42.
   beta-L-arabinopyranose [CCO-CYTOSOL] + H+ [CCO-PERI-BAC] => alpha-L-arabinofuranose [CCO-PERI-BAC] + H+ [CCO-CYTOSOL]
   Genes: b1528